Lysine degradation - Leuconostoc mesenteroides KFRI-MG
KEGG pathway lmk00310
Organism: Leuconostoc mesenteroides KFRI-MG (Prokaryotes > Bacteria > Bacilli > Leuconostoc)
Derived from the reference map by orthology, which does not show that the pathway is active here.
Class: Metabolism > Amino acid metabolism

[Reactions]
- 5-Oxopentanoate <=> Glutarate. 5-Oxopentanoate + NAD+ + H2O <=> Glutarate + NADH + H+ (R02401, EC 1.2.1.20). Catalysed by succinate-semialdehyde dehydrogenase / glutarate-semialdehyde dehydrogenase: LMES_0420.
- Enzyme N6-(dihydrolipoyl)lysine => Enzyme N6-(lipoyl)lysine. Enzyme N6-(dihydrolipoyl)lysine + NAD+ <=> Enzyme N6-(lipoyl)lysine + NADH + H+ (R07618, EC 1.8.1.4). Catalysed by dihydrolipoyl dehydrogenase: LMES_0665.
